iJR904 (JBEI/jqmm): Transport  Extracellular
Organism: Escherichia coli str. K-12 substr. MG1655
164 reactions and 179 genes.

reaction | equation | compartment | EC | gene rule | PMID
S-Propane-1,2-diol facilitated transport | S Propane 1 2 diol [extracellular space] ⇌ S Propane 1 2 diol [cytosol] | several | - | - | -
ABUTt2 | 4 Aminobutanoate [extracellular space] + H [extracellular space] → 4 Aminobutanoate [cytosol] + H [cytosol] | several | - | gabP | -
Acetaldehyde reversible transport | Acetaldehyde [extracellular space] ⇌ Acetaldehyde [cytosol] | several | - | - | -
N-Acetyl-D-glucosamine transport via PEP:Pyr PTS | Phosphoenolpyruvate [cytosol] + N Acetyl D glucosamine [extracellular space] → N Acetyl D glucosamine 6 phosphate [cytosol] + Pyruvate [cytosol] | several | - | (nagE and ptsH and ptsI) or (crr and ptsG and ptsH and ptsI) | -
PYRt2r | H [extracellular space] + Pyruvate [extracellular space] ⇌ H [cytosol] + Pyruvate [cytosol] | several | - | - | -
N-acetyl-D-mannosamine transport via PTS | Phosphoenolpyruvate [cytosol] + N Acetyl D mannosamine [extracellular space] → N Acetyl D mannosamine 6 phosphate [cytosol] + Pyruvate [cytosol] | several | - | manX and manY and manZ and ptsH and ptsI | -
N-acetylneuraminate proton symport | N Acetylneuraminate [extracellular space] + H [extracellular space] → N Acetylneuraminate [cytosol] + H [cytosol] | several | - | nanT | -
Acetate reversible transport via proton symport | Acetate [extracellular space] + H [extracellular space] ⇌ Acetate [cytosol] + H [cytosol] | several | - | - | -
ADEt2r | Adenine [extracellular space] + H [extracellular space] ⇌ Adenine [cytosol] + H [cytosol] | several | - | xanP | -
Adenosine transport in via proton symport | Adenosine [extracellular space] + H [extracellular space] → Adenosine [cytosol] + H [cytosol] | several | - | nupG or nupC | -
ADNt2r | Adenosine [extracellular space] + H [extracellular space] ⇌ Adenosine [cytosol] + H [cytosol] | several | - | xapB | -
2 oxoglutarate reversible transport via symport | 2 Oxoglutarate [extracellular space] + H [extracellular space] ⇌ 2 Oxoglutarate [cytosol] + H [cytosol] | several | - | kgtP | -
L-alanine transport via ABC system | ATP [cytosol] + H2O [cytosol] + L Alanine [extracellular space] → ADP [cytosol] + L Alanine [cytosol] + H [cytosol] + Phosphate [cytosol] | several | - | livF and livG and livH and livJ and livM | -
L-arabinose transport via ABC system | ATP [cytosol] + H2O [cytosol] + L Arabinose [extracellular space] → ADP [cytosol] + L Arabinose [cytosol] + H [cytosol] + Phosphate [cytosol] | several | 3.6.3.17 | araF and araG and araH and araH | -
L-arabinose transport via proton symport | L Arabinose [extracellular space] + H [extracellular space] ⇌ L Arabinose [cytosol] + H [cytosol] | several | - | araE | -
L-arginine transport via ABC system | ATP [cytosol] + H2O [cytosol] + L Arginine [extracellular space] → ADP [cytosol] + L Arginine [cytosol] + H [cytosol] + Phosphate [cytosol] | several | 3.6.3.21 | (argT and hisM and hisP and hisQ) or (artJ and artM and artP and artQ) | -
L-asparagine transport via ABC system | ATP [cytosol] + H2O [cytosol] + L Asparagine [extracellular space] → ADP [cytosol] + L Asparagine [cytosol] + H [cytosol] + Phosphate [cytosol] | several | - | - | -
L asparagine reversible transport via proton symport | L Asparagine [extracellular space] + H [extracellular space] ⇌ L Asparagine [cytosol] + H [cytosol] | several | - | - | -
L-aspartate transport via ABC system | ATP [cytosol] + H2O [cytosol] + L Aspartate [extracellular space] → ADP [cytosol] + L Aspartate [cytosol] + H [cytosol] + Phosphate [cytosol] | several | 3.6.3.21 | gltI and gltJ and gltK and gltL | -
ASPt2 | L Aspartate [extracellular space] + H [extracellular space] → L Aspartate [cytosol] + H [cytosol] | several | - | gltP | -
Aspartate transport via proton symport (2 H) | L Aspartate [extracellular space] + 2 H [extracellular space] → L Aspartate [cytosol] + 2 H [cytosol] | several | - | dctA | -
L-asparate transport via proton symport (3 H) | L Aspartate [extracellular space] + 3 H [extracellular space] → L Aspartate [cytosol] + 3 H [cytosol] | several | - | dcuA or dcuB | -
Lysine/Cadaverine antiporter | 1 5 Diaminopentane [cytosol] + H [extracellular space] + L Lysine [extracellular space] → H [cytosol] + L Lysine [cytosol] + 1 5 Diaminopentane [extracellular space] | several | - | cadB | -
L lysine reversible transport via proton symport | H [extracellular space] + L Lysine [extracellular space] ⇌ H [cytosol] + L Lysine [cytosol] | several | - | lysP | -
Cob(1)alamin transport via ABC system | ATP [cytosol] + H2O [cytosol] + Cob I alamin [extracellular space] → ADP [cytosol] + Cob I alamin [cytosol] + H [cytosol] + Phosphate [cytosol] | several | 3.6.3.33 | btuB and btuC and btuD and btuF | -
CHLt2r | Choline [extracellular space] + H [extracellular space] ⇌ Choline [cytosol] + H [cytosol] | several | - | betT or yeaV | -
CO2 transporter via diffusion | CO2 [extracellular space] ⇌ CO2 [cytosol] | several | - | - | -
Carnitine/butyrobetaine antiporter | gamma butyrobetaine [cytosol] + L Carnitine [extracellular space] → L Carnitine [cytosol] + gamma butyrobetaine [extracellular space] | several | - | caiT | -
Cytosine transport in via proton symport | Cytosine [extracellular space] + H [extracellular space] → Cytosine [cytosol] + H [cytosol] | several | - | codB | -
L-cysteine transport via ABC system | ATP [cytosol] + H2O [cytosol] + L Cysteine [extracellular space] → ADP [cytosol] + L Cysteine [cytosol] + H [cytosol] + Phosphate [cytosol] | several | 3.6.3.21 | - | -
Cytidine transport in via proton symport | Cytidine [extracellular space] + H [extracellular space] → Cytidine [cytosol] + H [cytosol] | several | - | nupG or nupC | -
CYTDt2r | Cytidine [extracellular space] + H [extracellular space] ⇌ Cytidine [cytosol] + H [cytosol] | several | - | xapB | -
Deoxyadenosine transport in via proton symport | Deoxyadenosine [extracellular space] + H [extracellular space] → Deoxyadenosine [cytosol] + H [cytosol] | several | - | nupG or nupC | -
D-alanine transport via proton symport | D Alanine [extracellular space] + H [extracellular space] ⇌ D Alanine [cytosol] + H [cytosol] | several | - | cycA | -
M-diaminopimelic acid ABC transport | ATP [cytosol] + H2O [cytosol] + meso 2 6 Diaminoheptanedioate [extracellular space] → meso 2 6 Diaminoheptanedioate [cytosol] + ADP [cytosol] + H [cytosol] + Phosphate [cytosol] | several | - | - | -
Deoxycytidine transport in via proton symport | Deoxycytidine [extracellular space] + H [extracellular space] → Deoxycytidine [cytosol] + H [cytosol] | several | - | nupG or nupC | -
2-dehydro-3-deoxy-D-gluconate transport via proton symport, reversible | 2 Dehydro 3 deoxy D gluconate [extracellular space] + H [extracellular space] ⇌ 2 Dehydro 3 deoxy D gluconate [cytosol] + H [cytosol] | several | - | kdgT | -
Deoxyguanosine transport in via proton symport | Deoxyguanosine [extracellular space] + H [extracellular space] → Deoxyguanosine [cytosol] + H [cytosol] | several | - | nupG | -
Dihydroxyacetone transport via facilitated diffusion | Dihydroxyacetone [extracellular space] ⇌ Dihydroxyacetone [cytosol] | several | - | - | -
Deoxyinosine transport in via proton symport | Deoxyinosine [extracellular space] + H [extracellular space] → Deoxyinosine [cytosol] + H [cytosol] | several | - | nupG | -
DSERt2r | H [extracellular space] + D Serine [extracellular space] ⇌ H [cytosol] + D Serine [cytosol] | several | - | cycA | -
Deoxyuridine transport in via proton symport | Deoxyuridine [extracellular space] + H [extracellular space] → Deoxyuridine [cytosol] + H [cytosol] | several | - | nupG or nupC | -
D lactate transport via proton symport | H [extracellular space] + D Lactate [extracellular space] ⇌ H [cytosol] + D Lactate [cytosol] | several | - | lldP or glcA | -
Ethanol reversible transport via proton symport | Ethanol [extracellular space] + H [extracellular space] ⇌ Ethanol [cytosol] + H [cytosol] | several | - | - | -
Iron (II) transport via ABC system | ATP [cytosol] + H2O [cytosol] + Fe2 [extracellular space] → ADP [cytosol] + Fe2 [cytosol] + H [cytosol] + Phosphate [cytosol] | several | - | feoB | -
Formate transport via diffusion | Formate [extracellular space] ⇌ Formate [cytosol] | several | - | focA or focB | -
D-fructose transport via PEP:Pyr PTS | Phosphoenolpyruvate [cytosol] + D Fructose [extracellular space] → D Fructose 1 phosphate [cytosol] + Pyruvate [cytosol] | several | - | fruA and fruB and ptsH and ptsI | -
Fructose transport via PEP:Pyr PTS (f6p generating) | Phosphoenolpyruvate [cytosol] + D Fructose [extracellular space] → D Fructose 6 phosphate [cytosol] + Pyruvate [cytosol] | several | - | manX and manY and manZ and ptsH and ptsI | -
Fucose 1-phosphate transport via phosphate antiport | 2 Phosphate [cytosol] + L Fucose 1 phosphate [extracellular space] → L Fucose 1 phosphate [cytosol] + 2 Phosphate [extracellular space] | several | - | uhpT | -
L-fucose transport via proton symport | L Fucose [extracellular space] + H [extracellular space] ⇌ L Fucose [cytosol] + H [cytosol] | several | - | fucP | -
Fumarate transport via proton symport (2 H) | Fumarate [extracellular space] + 2 H [extracellular space] → Fumarate [cytosol] + 2 H [cytosol] | several | - | dctA | -
Succinate:fumarate antiporter | Succinate [cytosol] + Fumarate [extracellular space] ⇌ Fumarate [cytosol] + Succinate [extracellular space] | several | - | dcuA or dcuB or dcuC | -
Succinate transport via proton symport (2 H) | 2 H [extracellular space] + Succinate [extracellular space] → 2 H [cytosol] + Succinate [cytosol] | several | - | dctA | -
Citrate transport via succinate antiport | Succinate [cytosol] + Citrate [extracellular space] → Citrate [cytosol] + Succinate [extracellular space] | several | - | citT | -
Succintate transport via proton symport (3 H) | 3 H [extracellular space] + Succinate [extracellular space] → 3 H [cytosol] + Succinate [cytosol] | several | - | dcuA or dcuB | -
SUCCt2b | H [cytosol] + Succinate [cytosol] → H [extracellular space] + Succinate [extracellular space] | several | - | dcuC | -
Fumarate transport via proton symport (3 H) | Fumarate [extracellular space] + 3 H [extracellular space] → Fumarate [cytosol] + 3 H [cytosol] | several | - | dcuA or dcuB or dcuC | -
Glucose-6-phosphate transport via phosphate antiport | 2 Phosphate [cytosol] + D Glucose 6 phosphate [extracellular space] → D Glucose 6 phosphate [cytosol] + 2 Phosphate [extracellular space] | several | - | uhpT | -
D-galactonate transport via proton symport, reversible | D Galactonate [extracellular space] + H [extracellular space] ⇌ D Galactonate [cytosol] + H [cytosol] | several | - | dgoT | -
Galactitol transport via PEP:Pyr PTS | Phosphoenolpyruvate [cytosol] + Galactitol [extracellular space] → Galactitol 1 phosphate [cytosol] + Pyruvate [cytosol] | several | - | gatA and gatB and gatC and ptsH and ptsI | -
D-galacturonate transport via proton symport, reversible | D Galacturonate [extracellular space] + H [extracellular space] ⇌ D Galacturonate [cytosol] + H [cytosol] | several | - | exuT | -
D-galactose transport via ABC system | ATP [cytosol] + H2O [cytosol] + D Galactose [extracellular space] → ADP [cytosol] + D Galactose [cytosol] + H [cytosol] + Phosphate [cytosol] | several | 3.6.3.17 | mglA and mglB and mglC | -
D galactose transport in via proton symport | D Galactose [extracellular space] + H [extracellular space] → D Galactose [cytosol] + H [cytosol] | several | - | galP | -
D-glucosamine transport via PEP:Pyr PTS | Phosphoenolpyruvate [cytosol] + D Glucosamine [extracellular space] → D Glucosamine 6 phosphate [cytosol] + Pyruvate [cytosol] | several | - | manX and manY and manZ and ptsH and ptsI | -
D-gluconate transport via proton symport, reversible | D Gluconate [extracellular space] + H [extracellular space] ⇌ D Gluconate [cytosol] + H [cytosol] | several | - | idnT or gntP or gntT | -
D-glucuronate transport via proton symport, reversible | D Glucuronate [extracellular space] + H [extracellular space] ⇌ D Glucuronate [cytosol] + H [cytosol] | several | - | exuT or kdgT | -
D-glucose transport via PEP:Pyr PTS | Phosphoenolpyruvate [cytosol] + D Glucose [extracellular space] → D Glucose 6 phosphate [cytosol] + Pyruvate [cytosol] | several | - | (crr and ptsG and ptsH and ptsI) or (crr and malX and ptsH and ptsI) or (manX and manY and manZ and ptsH and ptsI) | -
D-glucose transport in via proton symport | D Glucose [extracellular space] + H [extracellular space] → D Glucose [cytosol] + H [cytosol] | several | - | galP | -
L-glutamine transport via ABC system | ATP [cytosol] + H2O [cytosol] + L Glutamine [extracellular space] → ADP [cytosol] + L Glutamine [cytosol] + H [cytosol] + Phosphate [cytosol] | several | 3.6.3.21 | glnH and glnP and glnQ | -
L-glutamate transport via ABC system | ATP [cytosol] + H2O [cytosol] + L Glutamate [extracellular space] → ADP [cytosol] + L Glutamate [cytosol] + H [cytosol] + Phosphate [cytosol] | several | 3.6.3.21 | gltI and gltJ and gltK and gltL | -
L glutamate transport via proton symport  reversible | L Glutamate [extracellular space] + H [extracellular space] ⇌ L Glutamate [cytosol] + H [cytosol] | several | - | gltP | -
Na+/glutamate symport | L Glutamate [extracellular space] + Sodium [extracellular space] → L Glutamate [cytosol] + Sodium [cytosol] | several | - | gltS | -
Glyceraldehyde facilitated diffusion | D Glyceraldehyde [extracellular space] ⇌ D Glyceraldehyde [cytosol] | several | - | glpF | -
Sn-Glycerol 3-phosphate transport via ABC system | ATP [cytosol] + H2O [cytosol] + Glycerol 3 phosphate [extracellular space] → ADP [cytosol] + Glycerol 3 phosphate [cytosol] + H [cytosol] + Phosphate [cytosol] | several | 3.6.3.20 | ugpA and ugpB and ugpC and ugpE | -
Glycerol-3-phosphate : phosphate antiporter | Phosphate [cytosol] + Glycerol 3 phosphate [extracellular space] → Glycerol 3 phosphate [cytosol] + Phosphate [extracellular space] | several | - | glpT | -
Glycolate transport via proton symport, reversible | Glycolate [extracellular space] + H [extracellular space] ⇌ Glycolate [cytosol] + H [cytosol] | several | - | lldP or glcA | -
Glycerol transport via channel | Glycerol [cytosol] ⇌ Glycerol [extracellular space] | several | - | glpF | -
Glycine reversible transport via proton symport | Glycine [extracellular space] + H [extracellular space] ⇌ Glycine [cytosol] + H [cytosol] | several | - | cycA or yeaV or yaaJ | -
Guanosine transport in via proton symport | Guanosine [extracellular space] + H [extracellular space] → Guanosine [cytosol] + H [cytosol] | several | - | nupG | -
Guanine transport | Guanine [extracellular space] ⇌ Guanine [cytosol] | several | - | - | -
H2O transport via diffusion | H2O [extracellular space] ⇌ H2O [cytosol] | several | - | - | -
Hexadecanoate transport via proton symport | H [extracellular space] + Hexadecanoate n C160 [extracellular space] → H [cytosol] + Hexadecanoate n C160 [cytosol] | several | - | fadL | -
L-histidine transport via ABC system | ATP [cytosol] + H2O [cytosol] + L Histidine [extracellular space] → ADP [cytosol] + H [cytosol] + L Histidine [cytosol] + Phosphate [cytosol] | several | 3.6.3.21 | hisJ and hisM and hisP and hisQ | -
L histidine reversible transport via proton symport | H [extracellular space] + L Histidine [extracellular space] ⇌ H [cytosol] + L Histidine [cytosol] | several | - | aroP | -
Hypoxanthine transport | Hypoxanthine [extracellular space] ⇌ Hypoxanthine [cytosol] | several | - | - | -
L-idonate transport via proton symport, reversible | H [extracellular space] + L Idonate [extracellular space] ⇌ H [cytosol] + L Idonate [cytosol] | several | 3.6.3 | idnT | -
L-isoleucine transport via ABC system | ATP [cytosol] + H2O [cytosol] + L Isoleucine [extracellular space] → ADP [cytosol] + H [cytosol] + L Isoleucine [cytosol] + Phosphate [cytosol] | several | - | livF and livG and livH and livJ and livM | -
L isoleucine reversible transport via proton symport | H [extracellular space] + L Isoleucine [extracellular space] ⇌ H [cytosol] + L Isoleucine [cytosol] | several | - | brnQ | -
Indole transport via proton symport, reversible | H [extracellular space] + Indole [extracellular space] ⇌ H [cytosol] + Indole [cytosol] | several | - | mtr | -
Inosine transport in via proton symport | H [extracellular space] + Inosine [extracellular space] → H [cytosol] + Inosine [cytosol] | several | - | nupG | -
INSt2r | H [extracellular space] + Inosine [extracellular space] ⇌ H [cytosol] + Inosine [cytosol] | several | - | xapB | -
Potassium ABC transporter | ATP [cytosol] + H2O [cytosol] + potassium [extracellular space] → ADP [cytosol] + H [cytosol] + potassium [cytosol] + Phosphate [cytosol] | several | 3.6.3.10, 3.6.3.12 | kdpC and kdpB and kdpA | -
Potassium reversible transport  via proton symport | H [extracellular space] + potassium [extracellular space] ⇌ H [cytosol] + potassium [cytosol] | several | - | trkG or trkH | -
Lactose transport via proton symport | H [extracellular space] + Lactose [extracellular space] ⇌ H [cytosol] + Lactose [cytosol] | several | - | lacY | -
L-leucine transport via ABC system | ATP [cytosol] + H2O [cytosol] + L Leucine [extracellular space] → ADP [cytosol] + H [cytosol] + L Leucine [cytosol] + Phosphate [cytosol] | several | - | (livF and livG and livH and livJ and livM) or (livF and livG and livH and livK and livM) | -
L leucine reversible transport via proton symport | H [extracellular space] + L Leucine [extracellular space] ⇌ H [cytosol] + L Leucine [cytosol] | several | - | brnQ | -
L-lysine transport via ABC system | ATP [cytosol] + H2O [cytosol] + L Lysine [extracellular space] → ADP [cytosol] + H [cytosol] + L Lysine [cytosol] + Phosphate [cytosol] | several | 3.6.3.21 | argT and hisM and hisP and hisQ | -
L lactate reversible transport via proton symport | H [extracellular space] + L Lactate [extracellular space] ⇌ H [cytosol] + L Lactate [cytosol] | several | - | lldP or glcA | -
Maltohexaose transport via ABC system | ATP [cytosol] + H2O [cytosol] + Maltohexaose [extracellular space] → ADP [cytosol] + H [cytosol] + Maltohexaose [cytosol] + Phosphate [cytosol] | several | - | lamB and malE and malF and malG and malK | -
Maltopentaose transport via ABC system | ATP [cytosol] + H2O [cytosol] + Maltopentaose [extracellular space] → ADP [cytosol] + H [cytosol] + Maltopentaose [cytosol] + Phosphate [cytosol] | several | - | lamB and malE and malF and malG and malK | -
Maltotriose transport via ABC system | ATP [cytosol] + H2O [cytosol] + Maltotriose [extracellular space] → ADP [cytosol] + H [cytosol] + Maltotriose [cytosol] + Phosphate [cytosol] | several | 3.6.3 | lamB and malE and malF and malG and malK | -
Maltotetraose transport via ABC system | ATP [cytosol] + H2O [cytosol] + Maltotetraose [extracellular space] → ADP [cytosol] + H [cytosol] + Maltotetraose [cytosol] + Phosphate [cytosol] | several | 3.6.3 | lamB and malE and malF and malG and malK | -
Maltose transport via ABC system | ATP [cytosol] + H2O [cytosol] + Maltose [extracellular space] → ADP [cytosol] + H [cytosol] + Maltose [cytosol] + Phosphate [cytosol] | several | 3.6.3.19 | lamB and malE and malF and malG and malK | -
Maltose transport via PEP:Pyr PTS | Phosphoenolpyruvate [cytosol] + Maltose [extracellular space] → Maltose 6 phosphate [cytosol] + Pyruvate [cytosol] | several | - | crr and lamB and malX and ptsH and ptsI | -
Malate transport via proton symport (2 H) | 2 H [extracellular space] + L Malate [extracellular space] → 2 H [cytosol] + L Malate [cytosol] | several | - | dctA | -
Malate transport via proton symport (3 H) | 3 H [extracellular space] + L Malate [extracellular space] → 3 H [cytosol] + L Malate [cytosol] | several | - | dcuA or dcuB | -
Mannose-6-phosphate transport via phosphate antiport | 2 Phosphate [cytosol] + D Mannose 6 phosphate [extracellular space] → D Mannose 6 phosphate [cytosol] + 2 Phosphate [extracellular space] | several | - | uhpT | -
D-mannose transport via PEP:Pyr PTS | Phosphoenolpyruvate [cytosol] + D Mannose [extracellular space] → D Mannose 6 phosphate [cytosol] + Pyruvate [cytosol] | several | - | manX and manY and manZ and ptsH and ptsI | -
Melibiose transport in via symport | H [extracellular space] + Melibiose [extracellular space] → H [cytosol] + Melibiose [cytosol] | several | - | melB | -
D-methionine transport via ABC system | ATP [cytosol] + H2O [cytosol] + D Methionine [extracellular space] → ADP [cytosol] + H [cytosol] + D Methionine [cytosol] + Phosphate [cytosol] | several | - | metI and metN and metQ | -
L-methionine transport via ABC system | ATP [cytosol] + H2O [cytosol] + L Methionine [extracellular space] → ADP [cytosol] + H [cytosol] + L Methionine [cytosol] + Phosphate [cytosol] | several | - | metI and metN and metQ | -
Mannitol transport via PEP:Pyr PTS | Phosphoenolpyruvate [cytosol] + D Mannitol [extracellular space] → D Mannitol 1 phosphate [cytosol] + Pyruvate [cytosol] | several | - | mtlA and ptsH and ptsI | -
NACUP | Nicotinate [extracellular space] → Nicotinate [cytosol] | several | - | - | -
Sodium proton antiporter  HNA is 11 | Sodium [cytosol] + H [extracellular space] ⇌ H [cytosol] + Sodium [extracellular space] | several | - | chaA | -
Sodium proton antiporter (H:NA is 1.5) | 2 Sodium [cytosol] + 3 H [extracellular space] → 3 H [cytosol] + 2 Sodium [extracellular space] | several | - | nhaB | -
Sodium proton antiporter (H:NA is 2) | Sodium [cytosol] + 2 H [extracellular space] → 2 H [cytosol] + Sodium [extracellular space] | several | - | nhaA | -
Ammonia reversible transport | Ammonium [extracellular space] ⇌ Ammonium [cytosol] | several | - | amtB | -
NMN permease | NMN [extracellular space] → NMN [cytosol] | several | - | pnuC | -
NMN transport via NMN glycohydrolase | H2O [cytosol] + NMN [extracellular space] → H [cytosol] + Nicotinamide [cytosol] + alpha D Ribose 5 phosphate [cytosol] | several | 3.2.2.14 | - | -
O2 transport  diffusion | O2 [extracellular space] ⇌ O2 [cytosol] | several | - | - | -
Octadecanoate transport via proton symport | H [extracellular space] + octadecanoate n C180 [extracellular space] → H [cytosol] + octadecanoate n C180 [cytosol] | several | - | fadL | -
L phenylalanine reversible transport via proton symport | H [extracellular space] + L Phenylalanine [extracellular space] ⇌ H [cytosol] + L Phenylalanine [cytosol] | several | - | aroP or pheP | -
Phosphate transport via ABC system | ATP [cytosol] + H2O [cytosol] + Phosphate [extracellular space] → ADP [cytosol] + H [cytosol] + 2 Phosphate [cytosol] | several | 3.6.3.27 | pstA and pstB and pstC and pstS | -
Phosphate reversible transport via symport | H [extracellular space] + Phosphate [extracellular space] ⇌ H [cytosol] + Phosphate [cytosol] | several | - | pitA or pitB | -
Pantothenate sodium symporter | Sodium [extracellular space] + R Pantothenate [extracellular space] → Sodium [cytosol] + R Pantothenate [cytosol] | several | - | panF | -
L-proline transport via ABC system | ATP [cytosol] + H2O [cytosol] + L Proline [extracellular space] → ADP [cytosol] + H [cytosol] + Phosphate [cytosol] + L Proline [cytosol] | several | - | proV and proW and proX | -
L proline reversible transport via proton symport | H [extracellular space] + L Proline [extracellular space] ⇌ H [cytosol] + L Proline [cytosol] | several | - | proP | -
Na+/Proline-L symporter | Sodium [extracellular space] + L Proline [extracellular space] → Sodium [cytosol] + L Proline [cytosol] | several | - | putP | -
Putrescine transport via ABC system | ATP [cytosol] + H2O [cytosol] + Putrescine [extracellular space] → ADP [cytosol] + H [cytosol] + Phosphate [cytosol] + Putrescine [cytosol] | several | 3.6.3.31 | (potA and potB and potC and potD) or (potF and potG and potH and potI) or (ydcS and ydcT and ydcU and ydcV) | -
Putrescine/ornithine antiporter | Ornithine [cytosol] + Putrescine [extracellular space] ⇌ Putrescine [cytosol] + Ornithine [extracellular space] | several | - | potE | -
Ornithine transport via ABC system | ATP [cytosol] + H2O [cytosol] + Ornithine [extracellular space] → ADP [cytosol] + H [cytosol] + Ornithine [cytosol] + Phosphate [cytosol] | several | 3.6.3.21 | argT and hisM and hisP and hisQ | -
PTRCt2r | H [extracellular space] + Putrescine [extracellular space] ⇌ H [cytosol] + Putrescine [cytosol] | several | - | potE | -
D-ribose transport via ABC system | ATP [cytosol] + H2O [cytosol] + D Ribose [extracellular space] → ADP [cytosol] + H [cytosol] + Phosphate [cytosol] + D Ribose [cytosol] | several | 3.6.3.17 | (yjfF and ytfQ and ytfR and ytfR and ytfT) or (rbsA and rbsB and rbsC and rbsD) | -
L-rhamnose transport via proton symport | H [extracellular space] + L Rhamnose [extracellular space] → H [cytosol] + L Rhamnose [cytosol] | several | - | rhaT | -
D-sorbitol transport via PEP:Pyr PTS | Phosphoenolpyruvate [cytosol] + D Sorbitol [extracellular space] → Pyruvate [cytosol] + D Sorbitol 6 phosphate [cytosol] | several | - | ptsH and ptsI and srlA and srlB and srlE | -
L serine reversible transport via proton symport | H [extracellular space] + L Serine [extracellular space] ⇌ H [cytosol] + L Serine [cytosol] | several | - | sdaC or tdcC | -
L-serine via sodium symport | Sodium [extracellular space] + L Serine [extracellular space] → Sodium [cytosol] + L Serine [cytosol] | several | - | sstT | -
Spermidine transport via ABC system | ATP [cytosol] + H2O [cytosol] + Spermidine [extracellular space] → ADP [cytosol] + H [cytosol] + Phosphate [cytosol] + Spermidine [cytosol] | several | 3.6.3.31 | (potA and potB and potC and potD) or (ydcS and ydcT and ydcU and ydcV) | -
Sucrose transport via PEP:Pyr PTS | Phosphoenolpyruvate [cytosol] + Sucrose [extracellular space] → Pyruvate [cytosol] + Sucrose 6 phosphate [cytosol] | several | - | crr and ptsH and ptsI and murP | -
Sulfate transport via ABC system | ATP [cytosol] + H2O [cytosol] + Sulfate [extracellular space] → ADP [cytosol] + H [cytosol] + Phosphate [cytosol] + Sulfate [cytosol] | several | 3.6.3.25 | (cysA and cysU and cysW and cysZ and sbp) or (cysA and cysP and cysU and cysW) | -
Taurine transport via ABC system | ATP [cytosol] + H2O [cytosol] + Taurine [extracellular space] → ADP [cytosol] + H [cytosol] + Phosphate [cytosol] + Taurine [cytosol] | several | 3.6.3.36 | tauA and tauB and tauC | -
Thymidine transport in via proton symport | H [extracellular space] + Thymidine [extracellular space] → H [cytosol] + Thymidine [cytosol] | several | - | nupG or nupC | -
THMDt2r | H [extracellular space] + Thymidine [extracellular space] ⇌ H [cytosol] + Thymidine [cytosol] | several | - | xapB | -
Thiamine transport via ABC system | ATP [cytosol] + H2O [cytosol] + Thiamin [extracellular space] → ADP [cytosol] + H [cytosol] + Phosphate [cytosol] + Thiamin [cytosol] | several | - | thiB and thiP and thiQ | -
L-threonine transport via ABC system | ATP [cytosol] + H2O [cytosol] + L Threonine [extracellular space] → ADP [cytosol] + H [cytosol] + Phosphate [cytosol] + L Threonine [cytosol] | several | - | livF and livG and livH and livJ and livM | -
L threonine reversible transport via proton symport | H [extracellular space] + L Threonine [extracellular space] ⇌ H [cytosol] + L Threonine [cytosol] | several | - | tdcC | -
L-threonine  via sodium symport | Sodium [extracellular space] + L Threonine [extracellular space] → Sodium [cytosol] + L Threonine [cytosol] | several | - | sstT | -
Trehalose transport via PEP:Pyr PTS | Phosphoenolpyruvate [cytosol] + Trehalose [extracellular space] → Pyruvate [cytosol] + alpha alpha Trehalose 6 phosphate [cytosol] | several | 2.7.1.69 | crr and ptsH and ptsI and treB | -
L tryptophan reversible transport via proton symport | H [extracellular space] + L Tryptophan [extracellular space] ⇌ H [cytosol] + L Tryptophan [cytosol] | several | - | tnaB or aroP or mtr | -
Thiosulfate transport via ABC system | ATP [cytosol] + H2O [cytosol] + Thiosulfate [extracellular space] → ADP [cytosol] + H [cytosol] + Phosphate [cytosol] + Thiosulfate [cytosol] | several | 3.6.3.25 | (cysA and cysU and cysW and sbp) or (cysA and cysP and cysU and cysW) | -
Tetradecanoate transport via proton symport | H [extracellular space] + tetradecanoate n C140 [extracellular space] → H [cytosol] + tetradecanoate n C140 [cytosol] | several | - | fadL | -
L tyrosine reversible transport via proton symport | H [extracellular space] + L Tyrosine [extracellular space] ⇌ H [cytosol] + L Tyrosine [cytosol] | several | - | tyrP or pheP or aroP | -
Uracil transport in via proton symport | H [extracellular space] + Uracil [extracellular space] → H [cytosol] + Uracil [cytosol] | several | - | uraA | -
Urea transport via facilitate diffusion | Urea [extracellular space] ⇌ Urea [cytosol] | several | - | glpF | -
Uridine transport in via proton symport | H [extracellular space] + Uridine [extracellular space] → H [cytosol] + Uridine [cytosol] | several | - | nupG or nupC | -
URIt2r | H [extracellular space] + Uridine [extracellular space] ⇌ H [cytosol] + Uridine [cytosol] | several | - | xapB | -
L-valine transport via ABC system | ATP [cytosol] + H2O [cytosol] + L Valine [extracellular space] → ADP [cytosol] + H [cytosol] + Phosphate [cytosol] + L Valine [cytosol] | several | - | livF and livG and livH and livJ and livM | -
L valine reversible transport via proton symport | H [extracellular space] + L Valine [extracellular space] ⇌ H [cytosol] + L Valine [cytosol] | several | - | brnQ | -
Xanthine reversible transport | Xanthine [extracellular space] ⇌ Xanthine [cytosol] | several | - | - | -
XTSNt2r | H [extracellular space] + Xanthosine [extracellular space] ⇌ H [cytosol] + Xanthosine [cytosol] | several | - | xapB | -
D-xylose transport via ABC system | ATP [cytosol] + H2O [cytosol] + D Xylose [extracellular space] → ADP [cytosol] + H [cytosol] + Phosphate [cytosol] + D Xylose [cytosol] | several | - | xylF and xylG and xylH | -
D-xylose transport in via proton symport | H [extracellular space] + D Xylose [extracellular space] → H [cytosol] + D Xylose [cytosol] | several | - | xylE | -
Nitrite transport in via proton symport, reversible | H [extracellular space] + Nitrite [extracellular space] ⇌ H [cytosol] + Nitrite [cytosol] | several | - | narK or nirC | -
Nitrate transport in via nitrite antiport | Nitrite [cytosol] + Nitrate [extracellular space] → Nitrate [cytosol] + Nitrite [extracellular space] | several | - | narK or narU | -